AGORA2 Campylobacter jejuni subsp jejuni P854: Vitamin A metabolism
Organism: Campylobacter jejuni subsp jejuni P854
4 reactions and 6 genes.

1. Retinol Dehydrogenase (All-Trans) (RDH1), EC 1.1.1.1, 1.1.1.105
   NAD+ + All-trans-Retinol <-> H+ + NADH + All-trans-Retinal  (cytosol)
   Genes: WP_002841626.1 or IB90_RS00780 or WP_044260283.1

2. Retinol Isomerase (11-Cis) (RETI1), EC 5.2.1.7
   All-trans-Retinol <-> 11-cis-retinol  (cytosol)
   Genes: WP_044260640.1

3. Long-Chain-Alcohol O-Fatty-Acyltransferase (HMR_6671), EC 2.3.1.75, 2.3.1.76, 2.3.1.135
   Palmitoyl-CoA (n-C16:0CoA) + 11-cis-retinol <-> 11-Cis-Retinyl-Palmitate + CoA  (cytosol)
   Genes: WP_044261310.1 or IB90_RS05095

4. Acyl-CoA:retinol O-acyltransferase (RTNLAT)
   Acyl coenzyme A + All-trans-Retinol <-> Retinyl Ester + CoA + H+  (cytosol)
   Genes: IB90_RS05095 or WP_044261310.1